Pathway: Metabolic pathways - Methanocorpusculum labreanum (part 1 of 4)
KEGG pathway mla01100
Organism: Methanocorpusculum labreanum (Prokaryotes > Archaea > Methanobacteriota > Methanocorpusculum)
The steps and any description are KEGG's general ones. This genome's genes are matched to them by orthology.
Class: Pathway map

2-Oxocarboxylic acid chain extension, 2-oxoglutarate => 2-oxoadipate => 2-oxopimelate => 2-oxosuberate (module M00608, complete in this genome):
(1) 2-Oxoglutarate + Acetyl-CoA <=> (R)-2-Hydroxybutane-1,2,4-tricarboxylate. Acetyl-CoA + H2O + 2-Oxoglutarate <=> (R)-2-Hydroxybutane-1,2,4-tricarboxylate + CoA (R00271, EC 2.3.3.14). Catalysed by methanogen homocitrate synthase: Mlab_0232.
(2) (R)-2-Hydroxybutane-1,2,4-tricarboxylate <=> (Z)-But-1-ene-1,2,4-tricarboxylate. (R)-2-Hydroxybutane-1,2,4-tricarboxylate <=> (Z)-But-1-ene-1,2,4-tricarboxylate + H2O (R03444, EC 4.2.1.114). Catalysed by methanogen homoaconitase large subunit: Mlab_0233; methanogen homoaconitase small subunit: Mlab_0234.
(3) (Z)-But-1-ene-1,2,4-tricarboxylate <=> Homoisocitrate. Homoisocitrate <=> (Z)-But-1-ene-1,2,4-tricarboxylate + H2O (R04371, EC 4.2.1.114). Catalysed by methanogen homoaconitase large subunit: Mlab_0233; methanogen homoaconitase small subunit: Mlab_0234.
Alternative to steps 2-3: (R)-2-Hydroxybutane-1,2,4-tricarboxylate <=> Homoisocitrate (R09720, EC 4.2.1.114). Catalysed by methanogen homoaconitase large subunit: Mlab_0233; methanogen homoaconitase small subunit: Mlab_0234.
(4) Homoisocitrate <=> 2-Oxoadipate. Homoisocitrate + NAD+ <=> 2-Oxoadipate + CO2 + NADH + H+ (R01934, EC 1.1.1.87). Catalysed by methanogen homoisocitrate dehydrogenase: Mlab_0235.
(5) 2-Oxoadipate + Acetyl-CoA <=> (R)-(Homo)2-citrate. 2-Oxoadipate + Acetyl-CoA + H2O <=> (R)-(Homo)2-citrate + CoA (R08331, EC 2.3.3.-). Catalysed by methanogen homocitrate synthase: Mlab_0232.
(6) (R)-(Homo)2-citrate <=> cis-(Homo)2-aconitate. (R)-(Homo)2-citrate <=> cis-(Homo)2-aconitate + H2O (R10392, EC 4.2.1.114). Catalysed by methanogen homoaconitase large subunit: Mlab_0233; methanogen homoaconitase small subunit: Mlab_0234.
(7) cis-(Homo)2-aconitate <=> (-)-threo-Iso(homo)2-citrate. cis-(Homo)2-aconitate + H2O <=> (-)-threo-Iso(homo)2-citrate (R10393, EC 4.2.1.114). Catalysed by methanogen homoaconitase large subunit: Mlab_0233; methanogen homoaconitase small subunit: Mlab_0234.
Alternative to steps 6-7: (R)-(Homo)2-citrate <=> (-)-threo-Iso(homo)2-citrate (R10391, EC 4.2.1.114). Catalysed by methanogen homoaconitase large subunit: Mlab_0233; methanogen homoaconitase small subunit: Mlab_0234.
(8) (-)-threo-Iso(homo)2-citrate <=> 2-Oxopimelate. (-)-threo-Iso(homo)2-citrate + NAD+ <=> 2-Oxopimelate + CO2 + NADH + H+ (R08214, EC 1.1.1.-). Catalysed by methanogen homoisocitrate dehydrogenase: Mlab_0235.
(9) 2-Oxopimelate + Acetyl-CoA <=> (R)-(Homo)3-citrate. 2-Oxopimelate + Acetyl-CoA + H2O <=> (R)-(Homo)3-citrate + CoA (R08332, EC 2.3.3.-). Catalysed by methanogen homocitrate synthase: Mlab_0232.
(10) (R)-(Homo)3-citrate <=> cis-(Homo)3-aconitate. (R)-(Homo)3-citrate <=> cis-(Homo)3-aconitate + H2O (R10395, EC 4.2.1.114). Catalysed by methanogen homoaconitase large subunit: Mlab_0233; methanogen homoaconitase small subunit: Mlab_0234.
(11) cis-(Homo)3-aconitate <=> (-)-threo-Iso(homo)3-citrate. cis-(Homo)3-aconitate + H2O <=> (-)-threo-Iso(homo)3-citrate (R10396, EC 4.2.1.114). Catalysed by methanogen homoaconitase large subunit: Mlab_0233; methanogen homoaconitase small subunit: Mlab_0234.
Alternative to steps 10-11: (R)-(Homo)3-citrate <=> (-)-threo-Iso(homo)3-citrate (R10394, EC 4.2.1.114). Catalysed by methanogen homoaconitase large subunit: Mlab_0233; methanogen homoaconitase small subunit: Mlab_0234.
(12) (-)-threo-Iso(homo)3-citrate <=> 2-Oxosuberate. (-)-threo-Iso(homo)3-citrate + NAD+ <=> 2-Oxosuberate + CO2 + NADH + H+ (R08215, EC 1.1.1.-). Catalysed by methanogen homoisocitrate dehydrogenase: Mlab_0235.

Methanogenesis, CO2 => methane (module M00567, complete in this genome):
(1) CO2 <=> Formylmethanofuran. Formylmethanofuran + 2 Oxidized ferredoxin + H2O <=> Methanofuran + 2 Reduced ferredoxin + CO2 + 2 H+ (R03015, EC 1.2.7.12). Catalysed by formylmethanofuran dehydrogenase subunit A: Mlab_0245, Mlab_0574; formylmethanofuran dehydrogenase subunit B: Mlab_0244, Mlab_1389; formylmethanofuran dehydrogenase subunit C: Mlab_0246, Mlab_0575; formylmethanofuran dehydrogenase subunit D: Mlab_0243; 4Fe-4S ferredoxin: Mlab_0238, Mlab_0398; 4Fe-4S ferredoxin: Mlab_0237; formylmethanofuran dehydrogenase subunit E: Mlab_1094, Mlab_1096, Mlab_1551.
(2) Formylmethanofuran <=> 5-Formyl-5,6,7,8-tetrahydromethanopterin. Formylmethanofuran + 5,6,7,8-Tetrahydromethanopterin <=> Methanofuran + 5-Formyl-5,6,7,8-tetrahydromethanopterin (R03390, EC 2.3.1.101). Catalysed by formylmethanofuran--tetrahydromethanopterin N-formyltransferase: Mlab_0215.
(3) 5-Formyl-5,6,7,8-tetrahydromethanopterin <=> 5,10-Methenyltetrahydromethanopterin. 5,10-Methenyltetrahydromethanopterin + H2O <=> 5-Formyl-5,6,7,8-tetrahydromethanopterin + H+ (R03464, EC 3.5.4.27). Catalysed by methenyltetrahydromethanopterin cyclohydrolase: Mlab_0399.
(4) 5,10-Methenyltetrahydromethanopterin <=> 5,10-Methylenetetrahydromethanopterin. 5,10-Methylenetetrahydromethanopterin + Coenzyme F420 + H+ <=> 5,10-Methenyltetrahydromethanopterin + Reduced coenzyme F420 (R04456, EC 1.5.98.1). Catalysed by methylenetetrahydromethanopterin dehydrogenase: Mlab_0079. Alternatively: 5,10-Methenyltetrahydromethanopterin + Hydrogen <=> 5,10-Methylenetetrahydromethanopterin + H+ (R04455, EC 1.12.98.2). Catalysed by 5,10-methenyltetrahydromethanopterin hydrogenase: Mlab_1744.
(5) 5,10-Methylenetetrahydromethanopterin <=> 5-Methyl-5,6,7,8-tetrahydromethanopterin. 5,10-Methylenetetrahydromethanopterin + Reduced coenzyme F420 <=> 5-Methyl-5,6,7,8-tetrahydromethanopterin + Coenzyme F420 (R04464, EC 1.5.98.2). Catalysed by 5,10-methylenetetrahydromethanopterin reductase: Mlab_0076.
(6) 5-Methyl-5,6,7,8-tetrahydromethanopterin + Coenzyme M => 2-(Methylthio)ethanesulfonate. 5-Methyl-5,6,7,8-tetrahydromethanopterin + Coenzyme M + 2 Sodium cation(side 1) <=> 5,6,7,8-Tetrahydromethanopterin + 2-(Methylthio)ethanesulfonate + 2 Sodium cation(side 2) (R04347, EC 7.2.1.4). Catalysed by tetrahydromethanopterin S-methyltransferase subunit A: Mlab_1554, Mlab_1556; tetrahydromethanopterin S-methyltransferase subunit B: Mlab_1557; tetrahydromethanopterin S-methyltransferase subunit C: Mlab_1558; tetrahydromethanopterin S-methyltransferase subunit D: Mlab_1559; tetrahydromethanopterin S-methyltransferase subunit E: Mlab_1560; tetrahydromethanopterin S-methyltransferase subunit F: Mlab_1555; tetrahydromethanopterin S-methyltransferase subunit H: Mlab_1553.
(7) 2-(Methylthio)ethanesulfonate + Coenzyme B <=> Methane + Coenzyme M 7-mercaptoheptanoylthreonine-phosphate heterodisulfide. Coenzyme B + 2-(Methylthio)ethanesulfonate <=> Coenzyme M 7-mercaptoheptanoylthreonine-phosphate heterodisulfide + Methane (R04541, EC 2.8.4.1). Catalysed by methyl-coenzyme M reductase alpha subunit: Mlab_1068, Mlab_1561; methyl-coenzyme M reductase beta subunit: Mlab_1066, Mlab_1565; methyl-coenzyme M reductase gamma subunit: Mlab_1067, Mlab_1562.
(8) Coenzyme M 7-mercaptoheptanoylthreonine-phosphate heterodisulfide <=> Coenzyme B + Coenzyme M. Coenzyme B + Coenzyme M + 2 Oxidized ferredoxin <=> Coenzyme M 7-mercaptoheptanoylthreonine-phosphate heterodisulfide + 2 Reduced ferredoxin + 2 H+ (R11931, EC 1.8.7.3). Catalysed by heterodisulfide reductase subunit A2: Mlab_0241, Mlab_0979; heterodisulfide reductase subunit B2: Mlab_0240; heterodisulfide reductase subunit C2: Mlab_0239. Alternatively: Coenzyme B + Coenzyme M + 2 Coenzyme F420 + 2 Reduced ferredoxin + 2 H+ <=> Coenzyme M 7-mercaptoheptanoylthreonine-phosphate heterodisulfide + 2 Reduced coenzyme F420 + 2 Oxidized ferredoxin (R11928, EC 1.8.98.4). Catalysed by heterodisulfide reductase subunit A2: Mlab_0241, Mlab_0979; heterodisulfide reductase subunit B2: Mlab_0240; heterodisulfide reductase subunit C2: Mlab_0239. Alternatively: Coenzyme B + Coenzyme M + 2 Reduced ferredoxin + 2 H+ <=> Coenzyme M 7-mercaptoheptanoylthreonine-phosphate heterodisulfide + 2 Oxidized ferredoxin + 2 Hydrogen (R11943, EC 1.8.98.5). Catalysed by heterodisulfide reductase subunit A2: Mlab_0241, Mlab_0979; heterodisulfide reductase subunit B2: Mlab_0240; heterodisulfide reductase subunit C2: Mlab_0239; F420-non-reducing hydrogenase iron-sulfur subunit: Mlab_0242. Alternatively: Coenzyme B + Coenzyme M + 2 Reduced ferredoxin + 2 CO2 + 2 H+ <=> Coenzyme M 7-mercaptoheptanoylthreonine-phosphate heterodisulfide + 2 Oxidized ferredoxin + 2 Formate (R11944, EC 1.8.98.6). Catalysed by formate dehydrogenase (coenzyme F420) beta subunit: Mlab_0462, Mlab_1058; heterodisulfide reductase subunit A2: Mlab_0241, Mlab_0979; heterodisulfide reductase subunit B2: Mlab_0240; heterodisulfide reductase subunit C2: Mlab_0239; F420-non-reducing hydrogenase iron-sulfur subunit: Mlab_0242; formate dehydrogenase (coenzyme F420) alpha subunit: Mlab_0463, Mlab_1057.

Valine/isoleucine biosynthesis, pyruvate => valine / 2-oxobutanoate => isoleucine (module M00019, complete in this genome):
(1) Pyruvate <=> (S)-2-Acetolactate. (S)-2-Acetolactate + CO2 <=> 2 Pyruvate (R00226, EC 2.2.1.6). Catalysed by acetolactate synthase I/II/III large subunit: Mlab_0605; acetolactate synthase I/III small subunit: Mlab_0606.
(2) (S)-2-Acetolactate <=> 3-Hydroxy-3-methyl-2-oxobutanoic acid (R05071, EC 1.1.1.86). Catalysed by ketol-acid reductoisomerase: Mlab_0019, Mlab_0602.
(3) 3-Hydroxy-3-methyl-2-oxobutanoic acid => (R)-2,3-Dihydroxy-3-methylbutanoate. (R)-2,3-Dihydroxy-3-methylbutanoate + NADP+ <=> 3-Hydroxy-3-methyl-2-oxobutanoic acid + NADPH + H+ (R04440, EC 1.1.1.86). Catalysed by ketol-acid reductoisomerase: Mlab_0019, Mlab_0602.
Alternative to steps 2-3: (S)-2-Acetolactate => (R)-2,3-Dihydroxy-3-methylbutanoate. (R)-2,3-Dihydroxy-3-methylbutanoate + NADP+ <=> (S)-2-Acetolactate + NADPH + H+ (R04439, EC 1.1.1.86). Catalysed by ketol-acid reductoisomerase: Mlab_0019, Mlab_0602.
(4) (R)-2,3-Dihydroxy-3-methylbutanoate <=> 3-Methyl-2-oxobutanoic acid. (R)-2,3-Dihydroxy-3-methylbutanoate <=> 3-Methyl-2-oxobutanoic acid + H2O (R04441, EC 4.2.1.9). Catalysed by dihydroxy-acid dehydratase: Mlab_0613.
(5) 3-Methyl-2-oxobutanoic acid <=> L-Valine. L-Valine + 2-Oxoglutarate <=> 3-Methyl-2-oxobutanoic acid + L-Glutamate (R01214, EC 2.6.1.42). Catalysed by branched-chain amino acid aminotransferase: Mlab_0476.
(6) New starting compound: 2-Oxobutanoate <=> (S)-2-Aceto-2-hydroxybutanoate. Pyruvate + 2-Oxobutanoate <=> (S)-2-Aceto-2-hydroxybutanoate + CO2 (R08648, EC 2.2.1.6). Catalysed by acetolactate synthase I/II/III large subunit: Mlab_0605; acetolactate synthase I/III small subunit: Mlab_0606.
(7) (S)-2-Aceto-2-hydroxybutanoate <=> (R)-3-Hydroxy-3-methyl-2-oxopentanoate (R05069, EC 1.1.1.86). Catalysed by ketol-acid reductoisomerase: Mlab_0019, Mlab_0602.
(8) (R)-3-Hydroxy-3-methyl-2-oxopentanoate => (R)-2,3-Dihydroxy-3-methylpentanoate. (R)-2,3-Dihydroxy-3-methylpentanoate + NADP+ <=> (R)-3-Hydroxy-3-methyl-2-oxopentanoate + NADPH + H+ (R05068, EC 1.1.1.86). Catalysed by ketol-acid reductoisomerase: Mlab_0019, Mlab_0602.
(9) (R)-2,3-Dihydroxy-3-methylpentanoate <=> (S)-3-Methyl-2-oxopentanoic acid. (R)-2,3-Dihydroxy-3-methylpentanoate <=> (S)-3-Methyl-2-oxopentanoic acid + H2O (R05070, EC 4.2.1.9). Catalysed by dihydroxy-acid dehydratase: Mlab_0613.
(10) (S)-3-Methyl-2-oxopentanoic acid <=> L-Isoleucine. L-Isoleucine + 2-Oxoglutarate <=> (S)-3-Methyl-2-oxopentanoic acid + L-Glutamate (R02199, EC 2.6.1.42). Catalysed by branched-chain amino acid aminotransferase: Mlab_0476.

Lysine biosynthesis, DAP aminotransferase pathway, aspartate => lysine (module M00527, complete in this genome):
(1) L-Aspartate <=> 4-Phospho-L-aspartate. ATP + L-Aspartate <=> ADP + 4-Phospho-L-aspartate (R00480, EC 2.7.2.4). Catalysed by aspartate kinase: Mlab_0142.
(2) 4-Phospho-L-aspartate <=> L-Aspartate 4-semialdehyde. L-Aspartate 4-semialdehyde + Orthophosphate + NADP+ <=> 4-Phospho-L-aspartate + NADPH + H+ (R02291, EC 1.2.1.11). Catalysed by aspartate-semialdehyde dehydrogenase: Mlab_0712.
(3) L-Aspartate 4-semialdehyde <=> (2S,4S)-4-Hydroxy-2,3,4,5-tetrahydrodipicolinate. L-Aspartate 4-semialdehyde + Pyruvate <=> (2S,4S)-4-Hydroxy-2,3,4,5-tetrahydrodipicolinate + H2O (R10147, EC 4.3.3.7). Catalysed by 4-hydroxy-tetrahydrodipicolinate synthase: Mlab_0530.
(4) (2S,4S)-4-Hydroxy-2,3,4,5-tetrahydrodipicolinate <=> 2,3,4,5-Tetrahydrodipicolinate. 2,3,4,5-Tetrahydrodipicolinate + NAD+ + H2O <=> (2S,4S)-4-Hydroxy-2,3,4,5-tetrahydrodipicolinate + NADH + H+ (R04198, EC 1.17.1.8). Catalysed by 4-hydroxy-tetrahydrodipicolinate reductase: Mlab_0529. Alternatively: 2,3,4,5-Tetrahydrodipicolinate + NADP+ + H2O <=> (2S,4S)-4-Hydroxy-2,3,4,5-tetrahydrodipicolinate + NADPH + H+ (R04199, EC 1.17.1.8). Catalysed by 4-hydroxy-tetrahydrodipicolinate reductase: Mlab_0529.
(5) 2,3,4,5-Tetrahydrodipicolinate <=> LL-2,6-Diaminoheptanedioate. LL-2,6-Diaminoheptanedioate + 2-Oxoglutarate <=> 2,3,4,5-Tetrahydrodipicolinate + L-Glutamate + H2O (R07613, EC 2.6.1.83). Catalysed by LL-diaminopimelate aminotransferase: Mlab_0633.
(6) LL-2,6-Diaminoheptanedioate <=> meso-2,6-Diaminoheptanedioate (R02735, EC 5.1.1.7). Catalysed by diaminopimelate epimerase: Mlab_0560.
(7) meso-2,6-Diaminoheptanedioate <=> L-Lysine. meso-2,6-Diaminoheptanedioate <=> L-Lysine + CO2 (R00451, EC 4.1.1.20). Catalysed by diaminopimelate decarboxylase: Mlab_0634.

C5 isoprenoid biosynthesis, mevalonate pathway, archaea (module M00849, complete in this genome):
(1) Acetyl-CoA <=> Acetoacetyl-CoA. 2 Acetyl-CoA <=> CoA + Acetoacetyl-CoA (R00238, EC 2.3.1.9). Catalysed by acetyl-CoA C-acetyltransferase: Mlab_1626.
(2) Acetoacetyl-CoA + Acetyl-CoA <=> (S)-3-Hydroxy-3-methylglutaryl-CoA. (S)-3-Hydroxy-3-methylglutaryl-CoA + CoA <=> Acetyl-CoA + H2O + Acetoacetyl-CoA (R01978, EC 2.3.3.10). Catalysed by hydroxymethylglutaryl-CoA synthase: Mlab_1627.
(3) (S)-3-Hydroxy-3-methylglutaryl-CoA <=> (R)-Mevalonate. (R)-Mevalonate + CoA + 2 NADP+ <=> (S)-3-Hydroxy-3-methylglutaryl-CoA + 2 NADPH + 2 H+ (R02082, EC 1.1.1.34). Catalysed by hydroxymethylglutaryl-CoA reductase (NADPH): Mlab_1655.
(4) (R)-Mevalonate <=> (R)-5-Phosphomevalonate. ATP + (R)-Mevalonate <=> ADP + (R)-5-Phosphomevalonate (R02245, EC 2.7.1.36). Catalysed by mevalonate kinase: Mlab_0681.
(5) (R)-5-Phosphomevalonate <=> trans-Anhydromevalonate 5-phosphate. (R)-5-Phosphomevalonate <=> trans-Anhydromevalonate 5-phosphate + H2O (R12894, EC 4.2.1.182). Catalysed by phosphomecalonate degydratase small subunit: Mlab_0800; phosphomecalonate degydratase large subunit: Mlab_0056.
(6) trans-Anhydromevalonate 5-phosphate <=> Isopentenyl phosphate. trans-Anhydromevalonate 5-phosphate <=> Isopentenyl phosphate + CO2 (R12895, EC 4.1.1.126). Catalysed by flavin prenyltransferase: Mlab_0058; anhydromevalonate phosphate decarboxylase: Mlab_0057.
(7) From the product of step 3: (R)-Mevalonate <=> (R)-Mevalonate 3-phosphate. Reaction R10779. No gene is listed for this step.
(8) (R)-Mevalonate 3-phosphate <=> (R)-Mevalonate 3,5-bisphosphate. Reaction R10780. No gene is listed for this step.
(9) (R)-Mevalonate 3,5-bisphosphate <=> Isopentenyl phosphate. Reaction R10781. No gene is listed for this step.
(10) Isopentenyl phosphate <=> Isopentenyl diphosphate. ATP + Isopentenyl phosphate <=> ADP + Isopentenyl diphosphate (R10093, EC 2.7.4.26). Catalysed by isopentenyl phosphate kinase: Mlab_0682.
(11) Isopentenyl diphosphate <=> Dimethylallyl diphosphate (R01123, EC 5.3.3.2). Catalysed by isopentenyl-diphosphate Delta-isomerase: Mlab_0683.

Incomplete reductive citrate cycle, acetyl-CoA => oxoglutarate (module M00620, complete in this genome):
(1) Acetyl-CoA <=> Pyruvate. 2 Reduced ferredoxin + Acetyl-CoA + CO2 + 2 H+ <=> 2 Oxidized ferredoxin + Pyruvate + CoA (R01196, EC 1.2.7.1, 1.2.7.11). Catalysed by pyruvate ferredoxin oxidoreductase alpha subunit: Mlab_0049, Mlab_1417; pyruvate ferredoxin oxidoreductase beta subunit: Mlab_0050, Mlab_1418; pyruvate ferredoxin oxidoreductase delta subunit: Mlab_0047, Mlab_1416; pyruvate ferredoxin oxidoreductase gamma subunit: Mlab_0048, Mlab_1415; 2-oxoglutarate/2-oxoacid ferredoxin oxidoreductase subunit alpha: Mlab_0484; 2-oxoglutarate/2-oxoacid ferredoxin oxidoreductase subunit beta: Mlab_0485.
(2) Pyruvate <=> Oxaloacetate. ATP + Pyruvate + HCO3- <=> ADP + Orthophosphate + Oxaloacetate (R00344, EC 6.4.1.1). Catalysed by pyruvate carboxylase subunit A: Mlab_0138; pyruvate carboxylase subunit B: Mlab_0137.
(3) Oxaloacetate <=> (S)-Malate. (S)-Malate + NAD+ <=> Oxaloacetate + NADH + H+ (R00342, EC 1.1.1.37). Catalysed by malate dehydrogenase: Mlab_0615, Mlab_1271.
(4) (S)-Malate <=> Fumarate. (S)-Malate <=> Fumarate + H2O (R01082, EC 4.2.1.2). Catalysed by fumarate hydratase subunit alpha: Mlab_0534; fumarate hydratase subunit beta: Mlab_0533.
(5) Fumarate <=> Succinate. Fumarate + Coenzyme M + Coenzyme B <=> Succinate + Coenzyme M 7-mercaptoheptanoylthreonine-phosphate heterodisulfide (R10660, EC 1.3.4.1). Catalysed by fumarate reductase (CoM/CoB) subunit A: Mlab_0140; fumarate reductase (CoM/CoB) subunit B: Mlab_0139.
(6) Succinate <=> Succinyl-CoA. ATP + Succinate + CoA <=> ADP + Orthophosphate + Succinyl-CoA (R00405, EC 6.2.1.5). Catalysed by succinyl-CoA synthetase alpha subunit: Mlab_0488; succinyl-CoA synthetase beta subunit: Mlab_0487.
(7) Succinyl-CoA <=> 2-Oxoglutarate. 2 Reduced ferredoxin + Succinyl-CoA + CO2 + 2 H+ <=> 2 Oxidized ferredoxin + 2-Oxoglutarate + CoA (R01197, EC 1.2.7.11, 1.2.7.3). Catalysed by 2-oxoglutarate/2-oxoacid ferredoxin oxidoreductase subunit alpha: Mlab_0484; 2-oxoglutarate/2-oxoacid ferredoxin oxidoreductase subunit beta: Mlab_0485; 2-oxoglutarate ferredoxin oxidoreductase subunit delta: Mlab_0483; 2-oxoglutarate ferredoxin oxidoreductase subunit gamma: Mlab_0486.

Tryptophan biosynthesis, chorismate => tryptophan (module M00023, complete in this genome):
(1) Chorismate <=> Anthranilate. Chorismate + Ammonia <=> Anthranilate + Pyruvate + H2O (R00985, EC 4.1.3.27). Catalysed by anthranilate synthase component I: Mlab_1399; anthranilate synthase component II: Mlab_1398. Alternatively: Chorismate + L-Glutamine <=> Anthranilate + Pyruvate + L-Glutamate (R00986, EC 4.1.3.27). Catalysed by anthranilate synthase component I: Mlab_1399; anthranilate synthase component II: Mlab_1398.
(2) Anthranilate <=> N-(5-Phospho-D-ribosyl)anthranilate. N-(5-Phospho-D-ribosyl)anthranilate + Diphosphate <=> Anthranilate + 5-Phospho-alpha-D-ribose 1-diphosphate (R01073, EC 2.4.2.18). Catalysed by anthranilate phosphoribosyltransferase: Mlab_1397.
(3) N-(5-Phospho-D-ribosyl)anthranilate <=> 1-(2-Carboxyphenylamino)-1-deoxy-D-ribulose 5-phosphate (R03509, EC 5.3.1.24). Catalysed by phosphoribosylanthranilate isomerase: Mlab_1395, Mlab_1659.
(4) 1-(2-Carboxyphenylamino)-1-deoxy-D-ribulose 5-phosphate <=> Indoleglycerol phosphate. 1-(2-Carboxyphenylamino)-1-deoxy-D-ribulose 5-phosphate <=> Indoleglycerol phosphate + CO2 + H2O (R03508, EC 4.1.1.48). Catalysed by indole-3-glycerol phosphate synthase: Mlab_1396.
(5) Indoleglycerol phosphate <=> L-Tryptophan. L-Serine + Indoleglycerol phosphate <=> L-Tryptophan + D-Glyceraldehyde 3-phosphate + H2O (R02722, EC 4.2.1.20). Catalysed by tryptophan synthase alpha chain: Mlab_1393; tryptophan synthase beta chain: Mlab_1394.

De novo pyrimidine biosynthesis, glutamine (+ PRPP) => UMP (module M00051, complete in this genome):
(1) L-Glutamine <=> Carbamoyl phosphate. 2 ATP + L-Glutamine + HCO3- + H2O <=> 2 ADP + Orthophosphate + L-Glutamate + Carbamoyl phosphate (R00575, EC 6.3.5.5). Catalysed by carbamoyl-phosphate synthase large subunit: Mlab_0283; carbamoyl-phosphate synthase small subunit: Mlab_0282.
(2) Carbamoyl phosphate <=> N-Carbamoyl-L-aspartate. Carbamoyl phosphate + L-Aspartate <=> Orthophosphate + N-Carbamoyl-L-aspartate (R01397, EC 2.1.3.2). Catalysed by aspartate carbamoyltransferase catalytic subunit: Mlab_0792; aspartate carbamoyltransferase regulatory subunit: Mlab_0793.
(3) N-Carbamoyl-L-aspartate <=> (S)-Dihydroorotate. (S)-Dihydroorotate + H2O <=> N-Carbamoyl-L-aspartate (R01993, EC 3.5.2.3). Catalysed by dihydroorotase: Mlab_0363.
(4) (S)-Dihydroorotate <=> Orotate. (S)-Dihydroorotate + NAD+ <=> Orotate + H+ + NADH (R01869, EC 1.3.1.14). Catalysed by dihydroorotate dehydrogenase electron transfer subunit: Mlab_0594; dihydroorotate dehydrogenase (NAD+) catalytic subunit: Mlab_0593.
(5) Orotate + 5-Phospho-alpha-D-ribose 1-diphosphate <=> Orotidine 5'-phosphate. Orotidine 5'-phosphate + Diphosphate <=> Orotate + 5-Phospho-alpha-D-ribose 1-diphosphate (R01870, EC 2.4.2.10). Catalysed by orotate phosphoribosyltransferase: Mlab_0317.
(6) Orotidine 5'-phosphate <=> UMP. Orotidine 5'-phosphate <=> UMP + CO2 (R00965, EC 4.1.1.23). Catalysed by orotidine-5'-phosphate decarboxylase: Mlab_0153.

F420 biosynthesis, archaea (module M00378, complete in this genome):
(1) 5-Amino-6-(1-D-ribitylamino)uracil <=> 5-Amino-5-(4-hydroxybenzyl)-6-(D-ribitylimino)-5,6-dihydrouracil. 5-Amino-6-(1-D-ribitylamino)uracil + L-Tyrosine + S-Adenosyl-L-methionine <=> 5-Amino-5-(4-hydroxybenzyl)-6-(D-ribitylimino)-5,6-dihydrouracil + Iminoglycine + L-Methionine + 5'-Deoxyadenosine (R12161, EC 2.5.1.147). Catalysed by 5-amino-6-(D-ribitylamino)uracil---L-tyrosine 4-hydroxyphenyl transferase: Mlab_0123.
(2) 5-Amino-5-(4-hydroxybenzyl)-6-(D-ribitylimino)-5,6-dihydrouracil <=> 7,8-Didemethyl-8-hydroxy-5-deazariboflavin. 5-Amino-5-(4-hydroxybenzyl)-6-(D-ribitylimino)-5,6-dihydrouracil + S-Adenosyl-L-methionine <=> 7,8-Didemethyl-8-hydroxy-5-deazariboflavin + Ammonia + L-Methionine + 5'-Deoxyadenosine (R12162, EC 4.3.1.32). Catalysed by 7,8-didemethyl-8-hydroxy-5-deazariboflavin synthase: Mlab_1590.
(3) New starting compound: (2S)-2-Phospholactate <=> (2S)-Lactyl-2-diphospho-5'-guanosine. (2S)-2-Phospholactate + GTP <=> (2S)-Lactyl-2-diphospho-5'-guanosine + Diphosphate (R09397, EC 2.7.7.68). Catalysed by 2-phospho-L-lactate/phosphoenolpyruvate guanylyltransferase: Mlab_1358.
(4) (2S)-Lactyl-2-diphospho-5'-guanosine + 7,8-Didemethyl-8-hydroxy-5-deazariboflavin <=> Coenzyme F420-0. 7,8-Didemethyl-8-hydroxy-5-deazariboflavin + (2S)-Lactyl-2-diphospho-5'-guanosine <=> Coenzyme F420-0 + GMP (R09398, EC 2.7.8.28). Catalysed by LPPG:FO 2-phospho-L-lactate transferase: Mlab_0152.
(5) Coenzyme F420-0 <=> Coenzyme F420-1. Coenzyme F420-0 + GTP + L-Glutamate <=> Coenzyme F420-1 + GDP + Orthophosphate (R09399, EC 6.3.2.31). Catalysed by coenzyme F420-0:L-glutamate ligase / coenzyme F420-1:gamma-L-glutamate ligase: Mlab_1332.
(6) Coenzyme F420-1 <=> Coenzyme F420. Coenzyme F420-1 + GTP + L-Glutamate <=> Coenzyme F420 + GDP + Orthophosphate (R09400, EC 6.3.2.34). Catalysed by coenzyme F420-0:L-glutamate ligase / coenzyme F420-1:gamma-L-glutamate ligase: Mlab_1332.

Pentose bisphosphate pathway (nucleoside degradation), archaea, nucleoside/NMP => 3-PGA/glycerone phosphate (module M00968, complete in this genome):
(1) Uridine <=> alpha-D-Ribose 1-phosphate. Reaction R01876. No gene is listed for this step.
(2) New starting compound: Guanosine <=> alpha-D-Ribose 1-phosphate. Reaction R02147. No gene is listed for this step.
(3) alpha-D-Ribose 1-phosphate <=> D-Ribose 1,5-bisphosphate. Reaction R11535 or R13089. No gene is listed for this step.
(4) New starting compound: AMP <=> D-Ribose 1,5-bisphosphate. AMP + Orthophosphate <=> Adenine + D-Ribose 1,5-bisphosphate (R10836, EC 2.4.2.57). Catalysed by AMP phosphorylase: Mlab_0067.
(5) New starting compound: CMP <=> D-Ribose 1,5-bisphosphate. CMP + Orthophosphate <=> Cytosine + D-Ribose 1,5-bisphosphate (R10837, EC 2.4.2.57). Catalysed by AMP phosphorylase: Mlab_0067.
(6) New starting compound: UMP <=> D-Ribose 1,5-bisphosphate. UMP + Orthophosphate <=> Uracil + D-Ribose 1,5-bisphosphate (R10838, EC 2.4.2.57). Catalysed by AMP phosphorylase: Mlab_0067.
(7) D-Ribose 1,5-bisphosphate <=> D-Ribulose 1,5-bisphosphate (R10555, EC 5.3.1.29). Catalysed by ribose 1,5-bisphosphate isomerase: Mlab_0557.
(8) D-Ribulose 1,5-bisphosphate <=> 3-Phospho-D-glycerate. D-Ribulose 1,5-bisphosphate + Oxygen <=> 3-Phospho-D-glycerate + 2-Phosphoglycolate (R03140, EC 4.1.1.39). Catalysed by ribulose-bisphosphate carboxylase large chain: Mlab_0558.
(9) From the product of step 7: D-Ribulose 1,5-bisphosphate <=> D-Ribulose 1-phosphate. Reaction R13090. No gene is listed for this step.
(10) D-Ribulose 1-phosphate <=> Glycerone phosphate. D-Ribulose 1-phosphate <=> Glycerone phosphate + Glycolaldehyde (R12696, EC 4.1.2.17). Catalysed by L-fuculose-phosphate aldolase: Mlab_0314.

Ornithine biosynthesis, glutamate => ornithine (module M00028, complete in this genome):
(1) L-Glutamate <=> N-Acetyl-L-glutamate. Acetyl-CoA + L-Glutamate <=> CoA + N-Acetyl-L-glutamate (R00259, EC 2.3.1.1). Catalysed by glutamate N-acetyltransferase / amino-acid N-acetyltransferase: Mlab_1640.
(2) N-Acetyl-L-glutamate <=> N-Acetyl-L-glutamate 5-phosphate. ATP + N-Acetyl-L-glutamate <=> ADP + N-Acetyl-L-glutamate 5-phosphate (R02649, EC 2.7.2.8). Catalysed by acetylglutamate kinase: Mlab_1641.
(3) N-Acetyl-L-glutamate 5-phosphate <=> N-Acetyl-L-glutamate 5-semialdehyde. N-Acetyl-L-glutamate 5-semialdehyde + Orthophosphate + NADP+ <=> N-Acetyl-L-glutamate 5-phosphate + NADPH + H+ (R03443, EC 1.2.1.38). Catalysed by N-acetyl-gamma-glutamyl-phosphate reductase: Mlab_1639.
(4) N-Acetyl-L-glutamate 5-semialdehyde <=> N-Acetylornithine. N-Acetylornithine + 2-Oxoglutarate <=> N-Acetyl-L-glutamate 5-semialdehyde + L-Glutamate (R02283, EC 2.6.1.11). Catalysed by acetylornithine/N-succinyldiaminopimelate aminotransferase: Mlab_1129.
(5) N-Acetylornithine <=> L-Ornithine. N-Acetylornithine + L-Glutamate <=> L-Ornithine + N-Acetyl-L-glutamate (R02282, EC 2.3.1.35). Catalysed by glutamate N-acetyltransferase / amino-acid N-acetyltransferase: Mlab_1640.

Pyrimidine ribonucleotide biosynthesis, UMP => UDP/UTP,CDP/CTP (module M00052, complete in this genome):
(1) UMP <=> UDP. ATP + UMP <=> ADP + UDP (R00158, EC 2.7.4.22). Catalysed by uridylate kinase: Mlab_1003.
(2) UDP <=> UTP. ATP + UDP <=> ADP + UTP (R00156, EC 2.7.4.6). Catalysed by nucleoside-diphosphate kinase: Mlab_1500.
(3) UTP <=> CTP. ATP + UTP + Ammonia <=> ADP + Orthophosphate + CTP (R00571, EC 6.3.4.2). Catalysed by CTP synthase: Mlab_1134. Alternatively: ATP + UTP + L-Glutamine + H2O <=> ADP + Orthophosphate + CTP + L-Glutamate (R00573, EC 6.3.4.2). Catalysed by CTP synthase: Mlab_1134.
(4) CTP <=> CDP. ATP + CDP <=> ADP + CTP (R00570, EC 2.7.4.6). Catalysed by nucleoside-diphosphate kinase: Mlab_1500.

Molybdenum cofactor biosynthesis, GTP => molybdenum cofactor (module M00880, complete in this genome):
(1) GTP <=> (8S)-3',8-Cyclo-7,8-dihydroguanosine 5'-triphosphate. GTP + S-Adenosyl-L-methionine + Reduced acceptor <=> (8S)-3',8-Cyclo-7,8-dihydroguanosine 5'-triphosphate + 5'-Deoxyadenosine + L-Methionine + Acceptor (R09394, EC 4.1.99.22). Catalysed by GTP 3',8-cyclase: Mlab_1255.
(2) (8S)-3',8-Cyclo-7,8-dihydroguanosine 5'-triphosphate <=> Precursor Z. (8S)-3',8-Cyclo-7,8-dihydroguanosine 5'-triphosphate + H2O <=> Precursor Z + Diphosphate (R11372, EC 4.6.1.17). Catalysed by cyclic pyranopterin monophosphate synthase: Mlab_1345.
(3) Precursor Z <=> Molybdopterin. Precursor Z + 2 Thiocarboxy-[sulfur-carrier protein] <=> Molybdopterin + 2 Sulfur-carrier protein (R09395, EC 2.8.1.12). Catalysed by molybdopterin synthase catalytic subunit: Mlab_0479.
(4) Molybdopterin <=> Adenylated molybdopterin. ATP + Molybdopterin <=> Diphosphate + Adenylated molybdopterin (R09726, EC 2.7.7.75). Catalysed by molybdopterin adenylyltransferase: Mlab_1756.
(5) Adenylated molybdopterin <=> Molybdoenzyme molybdenum cofactor. Adenylated molybdopterin + Molybdate <=> Molybdoenzyme molybdenum cofactor + AMP + H2O (R09735, EC 2.10.1.1). Catalysed by molybdopterin molybdotransferase: Mlab_1505, Mlab_1506.

Thiamine biosynthesis, archaea, AIR (+ NAD+) => TMP/TPP (module M00896, complete in this genome):
(1) Glycine + NAD+ <=> ADP-5-ethyl-4-methylthiazole-2-carboxylate. NAD+ + Glycine + Hydrogen sulfide <=> Nicotinamide + ADP-5-ethyl-4-methylthiazole-2-carboxylate + 3 H2O (R12026, EC 2.4.2.59). Catalysed by sulfide-dependent adenosine diphosphate thiazole synthase: Mlab_0277.
(2) ADP-5-ethyl-4-methylthiazole-2-carboxylate <=> 2-(2-Carboxy-4-methylthiazol-5-yl)ethyl phosphate. Reaction R10711. No gene is listed for this step.
(3) New starting compound: Aminoimidazole ribotide <=> 4-Amino-2-methyl-5-(phosphooxymethyl)pyrimidine. Aminoimidazole ribotide + S-Adenosyl-L-methionine <=> 4-Amino-2-methyl-5-(phosphooxymethyl)pyrimidine + 5'-Deoxyadenosine + L-Methionine + Formate + CO (R03472, EC 4.1.99.17). Catalysed by phosphomethylpyrimidine synthase: Mlab_0200.
(4) 4-Amino-2-methyl-5-(phosphooxymethyl)pyrimidine <=> 4-Amino-5-hydroxymethyl-2-methylpyrimidine diphosphate. ATP + 4-Amino-2-methyl-5-(phosphooxymethyl)pyrimidine <=> ADP + 4-Amino-5-hydroxymethyl-2-methylpyrimidine diphosphate (R04509, EC 2.7.4.7). Catalysed by hydroxymethylpyrimidine/phosphomethylpyrimidine kinase: Mlab_0845.
(5) 4-Amino-5-hydroxymethyl-2-methylpyrimidine diphosphate + 2-(2-Carboxy-4-methylthiazol-5-yl)ethyl phosphate <=> Thiamin monophosphate. 4-Amino-5-hydroxymethyl-2-methylpyrimidine diphosphate + 2-(2-Carboxy-4-methylthiazol-5-yl)ethyl phosphate <=> Thiamin monophosphate + Diphosphate + CO2 (R10712, EC 2.5.1.3). Catalysed by thiamine-phosphate pyrophosphorylase: Mlab_0276, Mlab_1657; thiamine-phosphate diphosphorylase: Mlab_1227.
(6) Thiamin monophosphate <=> Thiamin diphosphate. ATP + Thiamin monophosphate <=> ADP + Thiamin diphosphate (R00617, EC 2.7.4.16). Catalysed by thiamine-monophosphate kinase: Mlab_0436.

Adenine ribonucleotide biosynthesis, IMP => ADP,ATP (module M00049, complete in this genome):
(1) IMP <=> N6-(1,2-Dicarboxyethyl)-AMP. GTP + IMP + L-Aspartate <=> GDP + Orthophosphate + N6-(1,2-Dicarboxyethyl)-AMP (R01135, EC 6.3.4.4). Catalysed by adenylosuccinate synthase: Mlab_0064.
(2) N6-(1,2-Dicarboxyethyl)-AMP <=> AMP. N6-(1,2-Dicarboxyethyl)-AMP <=> Fumarate + AMP (R01083, EC 4.3.2.2). Catalysed by adenylosuccinate lyase: Mlab_1121.
(3) AMP <=> ADP. ATP + AMP <=> 2 ADP (R00127, EC 2.7.4.3). Catalysed by adenylate kinase: Mlab_0105; adenylate kinase: Mlab_1127.
(4) ADP <=> ATP. ATP + NDP <=> ADP + Nucleoside triphosphate (R00331, EC 2.7.4.6). Catalysed by nucleoside-diphosphate kinase: Mlab_1500.

Isoleucine biosynthesis, pyruvate => 2-oxobutanoate (module M00535, complete in this genome):
(1) Pyruvate <=> (R)-2-Methylmalate. Acetyl-CoA + Pyruvate + H2O <=> (R)-2-Methylmalate + CoA (R07399, EC 2.3.3.21). Catalysed by (R)-citramalate synthase: Mlab_0604.
